Pathway: Biosynthesis of cofactors - Panthera leo (lion)
KEGG pathway plez01240
Organism: Panthera leo (lion) (Eukaryotes > Animals > Mammals > Carnivora)
Genes are placed on KEGG's reference pathway by orthology. The organism may not use every step.
Class: Pathway map

[Heme biosynthesis, animals and fungi, glycine => heme (module M00868, complete in this genome)]
(1) Glycine => 5-Aminolevulinate. Succinyl-CoA + Glycine <=> 5-Aminolevulinate + CoA + CO2 (R00830, EC 2.3.1.37). Catalysed by 5-aminolevulinate synthase: ALAS1 (122214422).
(2) 5-Aminolevulinate => Porphobilinogen. 2 5-Aminolevulinate <=> Porphobilinogen + 2 H2O (R00036, EC 4.2.1.24). Catalysed by porphobilinogen synthase: ALAD (122205121).
(3) Porphobilinogen => Hydroxymethylbilane. 4 Porphobilinogen + H2O <=> Hydroxymethylbilane + 4 Ammonia (R00084, EC 2.5.1.61). Catalysed by hydroxymethylbilane synthase: HMBS (122199916).
(4) Hydroxymethylbilane => Uroporphyrinogen III. Hydroxymethylbilane <=> Uroporphyrinogen III + H2O (R03165, EC 4.2.1.75). Catalysed by uroporphyrinogen-III synthase: UROS (122202057).
(5) Uroporphyrinogen III => Coproporphyrinogen III. Uroporphyrinogen III <=> Coproporphyrinogen III + 4 CO2 (R03197, EC 4.1.1.37). Catalysed by uroporphyrinogen decarboxylase: UROD (122226916).
(6) Coproporphyrinogen III => Protoporphyrinogen IX. Coproporphyrinogen III + Oxygen <=> Protoporphyrinogen IX + 2 CO2 + 2 H2O (R03220, EC 1.3.3.3). Catalysed by coproporphyrinogen III oxidase: CPOX (122198408).
(7) Protoporphyrinogen IX => Protoporphyrin. Protoporphyrinogen IX + 3 Oxygen <=> Protoporphyrin + 3 Hydrogen peroxide (R03222, EC 1.3.3.4). Catalysed by protoporphyrinogen/coproporphyrinogen III oxidase: PPOX (122211915).
(8) Protoporphyrin => Heme. Protoporphyrin + Fe2+ <=> Heme + 2 H+ (R00310, EC 4.98.1.1). Catalysed by protoporphyrin/coproporphyrin ferrochelatase: FECH (122203611).

[NAD biosynthesis, tryptophan => quinolinate => NAD (module M00912, complete in this genome)]
(1) L-Tryptophan => L-Formylkynurenine. L-Tryptophan + Oxygen <=> L-Formylkynurenine (R00678, EC 1.13.11.11, 1.13.11.52). Catalysed by tryptophan 2,3-dioxygenase: TDO2 (122216953); indoleamine 2,3-dioxygenase: IDO2 (122217592), IDO1 (122217594).
(2) L-Formylkynurenine => L-Kynurenine. L-Formylkynurenine + H2O <=> Formate + L-Kynurenine (R01959, EC 3.5.1.9). Catalysed by arylformamidase: AFMID (122206581).
(3) L-Kynurenine => 3-Hydroxy-L-kynurenine. L-Kynurenine + Oxygen + NADPH + H+ <=> 3-Hydroxy-L-kynurenine + NADP+ + H2O (R01960, EC 1.14.13.9). Catalysed by kynurenine 3-monooxygenase: KMO (122212394).
(4) 3-Hydroxy-L-kynurenine => 3-Hydroxyanthranilate. 3-Hydroxy-L-kynurenine + H2O <=> 3-Hydroxyanthranilate + L-Alanine (R02668, EC 3.7.1.3). Catalysed by kynureninase: KYNU (122227713).
(5) 3-Hydroxyanthranilate => 2-Amino-3-carboxymuconate semialdehyde. 3-Hydroxyanthranilate + Oxygen <=> 2-Amino-3-carboxymuconate semialdehyde (R02665, EC 1.13.11.6). Catalysed by 3-hydroxyanthranilate 3,4-dioxygenase: HAAO (122215017).
(6) 2-Amino-3-carboxymuconate semialdehyde => Quinolinate. Quinolinate + H2O <=> 2-Amino-3-carboxymuconate semialdehyde (R04293). Non-enzymatic.
(7) Quinolinate => Nicotinate D-ribonucleotide. Nicotinate D-ribonucleotide + Diphosphate + CO2 <=> Quinolinate + 5-Phospho-alpha-D-ribose 1-diphosphate (R03348, EC 2.4.2.19). Catalysed by nicotinate-nucleotide pyrophosphorylase (carboxylating): QPRT (122209978).
(8) Nicotinate D-ribonucleotide => Deamino-NAD+. ATP + Nicotinate D-ribonucleotide <=> Diphosphate + Deamino-NAD+ (R03005, EC 2.7.7.1, 2.7.7.18). Catalysed by nicotinamide mononucleotide adenylyltransferase: NMNAT2 (122211722), NMNAT1 (122227127), NMNAT3 (122229725).
(9) Deamino-NAD+ => NAD+. ATP + Deamino-NAD+ + L-Glutamine + H2O <=> AMP + Diphosphate + NAD+ + L-Glutamate (R00257, EC 6.3.5.1). Catalysed by NAD+ synthase (glutamine-hydrolysing): NADSYN1 (122199877).

[Ubiquinone biosynthesis, eukaryotes, 4-hydroxybenzoate + polyprenyl-PP => ubiquinone (module M00128, complete in this genome)]
(1) 4-Hydroxybenzoate + all-trans-Polyprenyl diphosphate => 4-Hydroxy-3-polyprenylbenzoate. all-trans-Polyprenyl diphosphate + 4-Hydroxybenzoate <=> 4-Hydroxy-3-polyprenylbenzoate + Diphosphate (R05000, EC 2.5.1.39). Catalysed by 4-hydroxybenzoate polyprenyltransferase: COQ2 (122218086).
(2) 4-Hydroxy-3-polyprenylbenzoate => 3,4-Dihydroxy-5-polyprenylbenzoate. 4-Hydroxy-3-polyprenylbenzoate + 2 Reduced [2Fe-2S] ferredoxin + Oxygen + 2 H+ <=> 3,4-Dihydroxy-5-polyprenylbenzoate + 2 Oxidized [2Fe-2S] ferredoxin + H2O (R08770, EC 1.14.15.45). Catalysed by 4-hydroxy-3-polyprenylbenzoate 5-hydroxylase / 2-methoxy-6-polyprenylphenol 4-hydroxylase: COQ6 (122222924).
(3) 3,4-Dihydroxy-5-polyprenylbenzoate => 3-Methoxy-4-hydroxy-5-polyprenylbenzoate. 3,4-Dihydroxy-5-polyprenylbenzoate + S-Adenosyl-L-methionine <=> 3-Methoxy-4-hydroxy-5-polyprenylbenzoate + S-Adenosyl-L-homocysteine (R08771, EC 2.1.1.114). Catalysed by polyprenyldihydroxybenzoate methyltransferase / 3-demethylubiquinol 3-O-methyltransferase: COQ3 (122220208).
(4) 3-Methoxy-4-hydroxy-5-polyprenylbenzoate => 2-Polyprenyl-6-methoxyphenol. 3-Methoxy-4-hydroxy-5-polyprenylbenzoate <=> 2-Polyprenyl-6-methoxyphenol + CO2 (R08772, EC 4.1.1.130). Catalysed by 4-hydroxy-3-methoxy-5-polyprenylbenzoate decarboxylase: COQ4 (122205073).
(5) 2-Polyprenyl-6-methoxyphenol => 2-Methoxy-6-all-trans-polyprenyl-1,4-benzoquinol. 2-Polyprenyl-6-methoxyphenol + 2 Reduced [2Fe-2S] ferredoxin + Oxygen + 2 H+ <=> 2-Methoxy-6-all-trans-polyprenyl-1,4-benzoquinol + 2 Oxidized [2Fe-2S] ferredoxin + H2O (R13426, EC 1.14.15.46). Catalysed by 4-hydroxy-3-polyprenylbenzoate 5-hydroxylase / 2-methoxy-6-polyprenylphenol 4-hydroxylase: COQ6.
(6) 2-Methoxy-6-all-trans-polyprenyl-1,4-benzoquinol => 5-Methoxy-2-methyl-3-(all-trans-polyprenyl)benzene-1,4-diol. S-Adenosyl-L-methionine + 2-Methoxy-6-all-trans-polyprenyl-1,4-benzoquinol <=> S-Adenosyl-L-homocysteine + 5-Methoxy-2-methyl-3-(all-trans-polyprenyl)benzene-1,4-diol (R09737, EC 2.1.1.201). Catalysed by 2-methoxy-6-polyprenyl-1,4-benzoquinol methylase: COQ5 (122203950).
(7) 5-Methoxy-2-methyl-3-(all-trans-polyprenyl)benzene-1,4-diol => 2-Polyprenyl-3-methyl-6-methoxy-1,4-benzoquinone. Reaction R13456. No gene is listed for this step.
(8) 2-Polyprenyl-3-methyl-6-methoxy-1,4-benzoquinone => 2-Polyprenyl-3-methyl-5-hydroxy-6-methoxy-1,4-benzoquinone. 2-Polyprenyl-3-methyl-6-methoxy-1,4-benzoquinone + NADH + Oxygen <=> 2-Polyprenyl-3-methyl-5-hydroxy-6-methoxy-1,4-benzoquinone + NAD+ + H2O (R13408, EC 1.14.13.253). Catalysed by 3-demethoxyubiquinone 3-hydroxylase (NADH): COQ7 (122210059).
(9) 2-Polyprenyl-3-methyl-5-hydroxy-6-methoxy-1,4-benzoquinone => Ubiquinone. 2-Polyprenyl-3-methyl-5-hydroxy-6-methoxy-1,4-benzoquinone + S-Adenosyl-L-methionine <=> Ubiquinone + S-Adenosyl-L-homocysteine (R08781, EC 2.1.1.64). Catalysed by polyprenyldihydroxybenzoate methyltransferase / 3-demethylubiquinol 3-O-methyltransferase: COQ3.

[Adenine ribonucleotide biosynthesis, IMP => ADP,ATP (module M00049, complete in this genome)]
(1) IMP => N6-(1,2-Dicarboxyethyl)-AMP. GTP + IMP + L-Aspartate <=> GDP + Orthophosphate + N6-(1,2-Dicarboxyethyl)-AMP (R01135, EC 6.3.4.4). Catalysed by adenylosuccinate synthase: ADSS2 (122212469), ADSS1 (122223187).
(2) N6-(1,2-Dicarboxyethyl)-AMP => AMP. N6-(1,2-Dicarboxyethyl)-AMP <=> Fumarate + AMP (R01083, EC 4.3.2.2). Catalysed by adenylosuccinate lyase: ADSL (122225157).
(3) AMP => ADP. ATP + AMP <=> 2 ADP (R00127, EC 2.7.4.3). Catalysed by adenylate kinase: 122204246, AK1 (122205386), AK8 (122205546), AK7 (122222677), AK2 (122227350), AK4 (122227482), AK5 (122227643); adenylate kinase: AK6 (122221199); adenylate/nucleoside-diphosphate kinase: AK9 (122220256). Alternatively: Nucleoside triphosphate + AMP <=> NDP + ADP (R00333, EC 2.7.4.10). Catalysed by nucleoside-triphosphate--adenylate kinase: AK3 (122204912).
(4) ADP => ATP. ATP + NDP <=> ADP + Nucleoside triphosphate (R00331, EC 2.7.4.6). Catalysed by nucleoside-diphosphate kinase: NME2 (122206649), 122206650, NME3 (122209349), NME4 (122209594), NME7 (122212220), NME6 (122214291); adenylate/nucleoside-diphosphate kinase: AK9.

[Pyrimidine ribonucleotide biosynthesis, UMP => UDP/UTP,CDP/CTP (module M00052, complete in this genome)]
(1) UMP <=> UDP. ATP + UMP <=> ADP + UDP (R00158, EC 2.7.4.14). Catalysed by UMP-CMP kinase: CMPK1 (122226986).
(2) UDP <=> UTP. ATP + UDP <=> ADP + UTP (R00156, EC 2.7.4.6). Catalysed by nucleoside-diphosphate kinase: NME2, 122206650, NME3, NME4, NME7, NME6; adenylate/nucleoside-diphosphate kinase: AK9.
(3) UTP => CTP. ATP + UTP + Ammonia <=> ADP + Orthophosphate + CTP (R00571, EC 6.3.4.2). Catalysed by CTP synthase: CTPS1 (122226535). Alternatively: ATP + UTP + L-Glutamine + H2O <=> ADP + Orthophosphate + CTP + L-Glutamate (R00573, EC 6.3.4.2). Catalysed by CTP synthase: CTPS1.
(4) CTP <=> CDP. ATP + CDP <=> ADP + CTP (R00570, EC 2.7.4.6). Catalysed by nucleoside-diphosphate kinase: NME2, 122206650, NME3, NME4, NME7, NME6; adenylate/nucleoside-diphosphate kinase: AK9.

[C1-unit interconversion, eukaryotes (module M00141, complete in this genome)]
(1) Tetrahydrofolate => 5,10-Methylenetetrahydrofolate. 5,10-Methylenetetrahydrofolate + Glycine + H2O <=> Tetrahydrofolate + L-Serine (R00945, EC 2.1.2.1). Catalysed by glycine hydroxymethyltransferase: SHMT1 (122206556), SHMT2 (122224728).
(2) 5,10-Methylenetetrahydrofolate <=> 5,10-Methenyltetrahydrofolate. 5,10-Methylenetetrahydrofolate + NADP+ <=> 5,10-Methenyltetrahydrofolate + NADPH (R01220, EC 1.5.1.5). Catalysed by methylenetetrahydrofolate dehydrogenase (NADP+) / methenyltetrahydrofolate cyclohydrolase / formyltetrahydrofolate synthetase: MTHFD1 (122222812). Alternatively: 5,10-Methylenetetrahydrofolate + NAD+ <=> 5,10-Methenyltetrahydrofolate + NADH (R01218, EC 1.5.1.15). Catalysed by methylenetetrahydrofolate dehydrogenase(NAD+) / 5,10-methenyltetrahydrofolate cyclohydrolase: MTHFD2 (122216217).
(3) 5,10-Methenyltetrahydrofolate <=> 10-Formyltetrahydrofolate. 5,10-Methenyltetrahydrofolate + H2O <=> 10-Formyltetrahydrofolate + H+ (R01655, EC 3.5.4.9). Catalysed by methylenetetrahydrofolate dehydrogenase (NADP+) / methenyltetrahydrofolate cyclohydrolase / formyltetrahydrofolate synthetase: MTHFD1; methylenetetrahydrofolate dehydrogenase(NAD+) / 5,10-methenyltetrahydrofolate cyclohydrolase: MTHFD2.
(4) 10-Formyltetrahydrofolate => Tetrahydrofolate. Tetrahydrofolate + Formate + ATP <=> ADP + Orthophosphate + 10-Formyltetrahydrofolate (R00943, EC 6.3.4.3). Catalysed by methylenetetrahydrofolate dehydrogenase (NADP+) / methenyltetrahydrofolate cyclohydrolase / formyltetrahydrofolate synthetase: MTHFD1; monofunctional C1-tetrahydrofolate synthase, mitochondrial: MTHFD1L (122220495).

[Coenzyme A biosynthesis, pantothenate => CoA (module M00120, complete in this genome)]
(1) Pantothenate => D-4'-Phosphopantothenate. ATP + Pantothenate <=> ADP + D-4'-Phosphopantothenate (R03018, EC 2.7.1.33). Catalysed by type II pantothenate kinase: PANK1 (122202452), PANK2 (122215772), PANK3 (122224867).
(2) D-4'-Phosphopantothenate => (R)-4'-Phosphopantothenoyl-L-cysteine. ATP + D-4'-Phosphopantothenate + L-Cysteine <=> AMP + Diphosphate + (R)-4'-Phosphopantothenoyl-L-cysteine (R04230, EC 6.3.2.51). Catalysed by phosphopantothenate---cysteine ligase (ATP): PPCS (122226768).
(3) (R)-4'-Phosphopantothenoyl-L-cysteine => Pantetheine 4'-phosphate. (R)-4'-Phosphopantothenoyl-L-cysteine <=> Pantetheine 4'-phosphate + CO2 (R03269, EC 4.1.1.36). Catalysed by phosphopantothenoylcysteine decarboxylase: PPCDC (122221780).
(4) Pantetheine 4'-phosphate => Dephospho-CoA. ATP + Pantetheine 4'-phosphate <=> Diphosphate + Dephospho-CoA (R03035, EC 2.7.7.3). Catalysed by phosphopantetheine adenylyltransferase / dephospho-CoA kinase: COASY (122206311).
(5) Dephospho-CoA => CoA. ATP + Dephospho-CoA <=> ADP + CoA (R00130, EC 2.7.1.24). Catalysed by phosphopantetheine adenylyltransferase / dephospho-CoA kinase: COASY.

[Molybdenum cofactor biosynthesis, GTP => molybdenum cofactor (module M00880, complete in this genome)]
(1) GTP => (8S)-3',8-Cyclo-7,8-dihydroguanosine 5'-triphosphate. GTP + S-Adenosyl-L-methionine + Reduced acceptor <=> (8S)-3',8-Cyclo-7,8-dihydroguanosine 5'-triphosphate + 5'-Deoxyadenosine + L-Methionine + Acceptor (R09394, EC 4.1.99.22). Catalysed by GTP 3',8-cyclase / cyclic pyranopterin monophosphate synthase: MOCS1 (122219876).
(2) (8S)-3',8-Cyclo-7,8-dihydroguanosine 5'-triphosphate => Precursor Z. (8S)-3',8-Cyclo-7,8-dihydroguanosine 5'-triphosphate + H2O <=> Precursor Z + Diphosphate (R11372, EC 4.6.1.17). Catalysed by GTP 3',8-cyclase / cyclic pyranopterin monophosphate synthase: MOCS1.
(3) Precursor Z => Molybdopterin. Precursor Z + 2 Thiocarboxy-[sulfur-carrier protein] <=> Molybdopterin + 2 Sulfur-carrier protein (R09395, EC 2.8.1.12). Catalysed by molybdopterin synthase catalytic subunit: MOCS2 (122226625).
(4) Molybdopterin => Adenylated molybdopterin. ATP + Molybdopterin <=> Diphosphate + Adenylated molybdopterin (R09726, EC 2.7.7.75). Catalysed by gephyrin: GPHN (122222842).
(5) Adenylated molybdopterin => Molybdoenzyme molybdenum cofactor. Adenylated molybdopterin + Molybdate <=> Molybdoenzyme molybdenum cofactor + AMP + H2O (R09735, EC 2.10.1.1). Catalysed by gephyrin: GPHN.

[Lipoic acid biosynthesis, animals and bacteria, octanoyl-ACP => dihydrolipoyl-H => dihydrolipoyl-E2 (module M00883, complete in this genome)]
(1) Octanoyl-[acp] => [Glycine cleavage system H]-N6-octanoyl-L-lysine. Octanoyl-[acp] + Glycine cleavage system H <=> [Glycine cleavage system H]-N6-octanoyl-L-lysine + Acyl-carrier protein (R12428, EC 2.3.1.181). Catalysed by lipoyl(octanoyl) transferase 2: LIPT2 (122199750).
(2) [Glycine cleavage system H]-N6-octanoyl-L-lysine => Dihydrolipoylprotein. [Glycine cleavage system H]-N6-octanoyl-L-lysine + [Fe-S] cluster scaffold protein carrying a [4Fe-4S]2+ cluster + 2 S-Adenosyl-L-methionine + 2 Reduced [2Fe-2S] ferredoxin + 8 H+ <=> Dihydrolipoylprotein + [Fe-S] cluster scaffold protein + 2 Hydrogen sulfide + 4 Fe2+ + 2 L-Methionine + 2 5'-Deoxyadenosine + 2 Oxidized [2Fe-2S] ferredoxin (R12424, EC 2.8.1.8). Catalysed by lipoyl synthase: LIAS (122218308).
(3) Dihydrolipoylprotein => Enzyme N6-(dihydrolipoyl)lysine. Dihydrolipoylprotein + Lipoyl-carrier protein E2 <=> Glycine cleavage system H + Enzyme N6-(dihydrolipoyl)lysine (R12432, EC 2.3.1.204). Catalysed by lipoyltransferase 1: LIPT1 (122215952).

[Glutathione biosynthesis, glutamate => glutathione (module M00118, complete in this genome)]
(1) L-Glutamate => gamma-L-Glutamyl-L-cysteine. ATP + L-Glutamate + L-Cysteine <=> ADP + Orthophosphate + gamma-L-Glutamyl-L-cysteine (R00894, EC 6.3.2.2). Catalysed by glutamate---cysteine ligase catalytic subunit: GCLC (122220033); glutamate---cysteine ligase regulatory subunit: GCLM (122228052).
(2) gamma-L-Glutamyl-L-cysteine => Glutathione. ATP + gamma-L-Glutamyl-L-cysteine + Glycine <=> ADP + Orthophosphate + Glutathione (R00497, EC 6.3.2.3). Catalysed by glutathione synthase: GSS (122215628).

[Ascorbate biosynthesis, animals, glucose-1P => ascorbate (module M00129, partly present)]
(1) D-Glucose 1-phosphate => UDP-glucose. UTP + D-Glucose 1-phosphate <=> Diphosphate + UDP-glucose (R00289, EC 2.7.7.9). Catalysed by UTP--glucose-1-phosphate uridylyltransferase: UGP2 (122216110).
(2) UDP-glucose => UDP-glucuronate. UDP-glucose + H2O + 2 NAD+ <=> UDP-glucuronate + 2 NADH + 2 H+ (R00286, EC 1.1.1.22). Catalysed by UDPglucose 6-dehydrogenase: UGDH (122218307).
(3) UDP-glucuronate => beta-D-Glucuronoside. UDP-glucuronate + ROH <=> UDP + beta-D-Glucuronoside (R01383, EC 2.4.1.17). Catalysed by glucuronosyltransferase: 122217127, 122218179.
(4) beta-D-Glucuronoside => D-Glucuronate. H2O + beta-D-Glucuronoside <=> D-Glucuronate + Alcohol (R01478, EC 3.2.1.31). Catalysed by beta-glucuronidase: GUSB (122209901).
(5) D-Glucuronate => L-Gulonate. L-Gulonate + NADP+ <=> D-Glucuronate + NADPH + H+ (R01481, EC 1.1.1.2). Catalysed by alcohol dehydrogenase (NADP+): AKR1A1 (122226923).
(6) L-Gulonate => L-Gulono-1,4-lactone. Reaction R02933. No gene is listed for this step.
(7) L-Gulono-1,4-lactone => Ascorbate. L-Gulono-1,4-lactone + Oxygen <=> L-xylo-Hexulonolactone + Hydrogen peroxide (R03184, EC 1.1.3.8). Catalysed by L-gulonolactone oxidase: 122218367. Then: Ascorbate <=> L-xylo-Hexulonolactone (R00647). Non-enzymatic. Alternatively: L-Gulono-1,4-lactone + Oxygen <=> Ascorbate + Hydrogen peroxide (R10053, EC 1.1.3.8). Catalysed by L-gulonolactone oxidase: 122218367.

[De novo pyrimidine biosynthesis, glutamine (+ PRPP) => UMP (module M00051, partly present)]
(1) L-Glutamine => Carbamoyl phosphate. 2 ATP + L-Glutamine + HCO3- + H2O <=> 2 ADP + Orthophosphate + L-Glutamate + Carbamoyl phosphate (R00575, EC 6.3.5.5). Catalysed by carbamoyl-phosphate synthase / aspartate carbamoyltransferase / dihydroorotase: CAD (122216505).
(2) Carbamoyl phosphate => N-Carbamoyl-L-aspartate. Carbamoyl phosphate + L-Aspartate <=> Orthophosphate + N-Carbamoyl-L-aspartate (R01397, EC 2.1.3.2). Catalysed by carbamoyl-phosphate synthase / aspartate carbamoyltransferase / dihydroorotase: CAD.
(3) N-Carbamoyl-L-aspartate => (S)-Dihydroorotate. (S)-Dihydroorotate + H2O <=> N-Carbamoyl-L-aspartate (R01993, EC 3.5.2.3). Catalysed by carbamoyl-phosphate synthase / aspartate carbamoyltransferase / dihydroorotase: CAD.
(4) (S)-Dihydroorotate => Orotate. (S)-Dihydroorotate + Quinone <=> Orotate + Hydroquinone (R01868, EC 1.3.5.2). Catalysed by dihydroorotate dehydrogenase: DHODH (122209146).
(5) Orotate + 5-Phospho-alpha-D-ribose 1-diphosphate => Orotidine 5'-phosphate. Orotidine 5'-phosphate + Diphosphate <=> Orotate + 5-Phospho-alpha-D-ribose 1-diphosphate (R01870, EC 2.4.2.10). Catalysed by uridine monophosphate synthetase: UMPS (122230259).
(6) Orotidine 5'-phosphate => UMP. Orotidine 5'-phosphate <=> UMP + CO2 (R00965, EC 4.1.1.23). Catalysed by uridine monophosphate synthetase: UMPS.

[Heme biosynthesis, bacteria, glutamyl-tRNA => coproporphyrin III => heme (module M00926, partly present)]
(1) L-Glutamyl-tRNA(Glu) => (S)-4-Amino-5-oxopentanoate. Reaction R04109. No gene is listed for this step.
(2) (S)-4-Amino-5-oxopentanoate => 5-Aminolevulinate. Reaction R02272. No gene is listed for this step.
(3) 5-Aminolevulinate => Porphobilinogen. Reaction R00036 (ALAD), as in step 2 of module M00868.
(4) Porphobilinogen => Hydroxymethylbilane. Reaction R00084 (HMBS), as in step 3 of module M00868.
(5) Hydroxymethylbilane => Uroporphyrinogen III. Reaction R03165 (UROS), as in step 4 of module M00868.
(6) Uroporphyrinogen III => Coproporphyrinogen III. Reaction R03197 (UROD), as in step 5 of module M00868.
(7) Coproporphyrinogen III => Coproporphyrin III. Coproporphyrinogen III + 3 Oxygen <=> Coproporphyrin III + 3 Hydrogen peroxide (R04178, EC 1.3.3.15). Catalysed by protoporphyrinogen/coproporphyrinogen III oxidase: PPOX.
(8) Coproporphyrin III => Fe-coproporphyrin III. Fe-coproporphyrin III + 2 H+ <=> Coproporphyrin III + Fe2+ (R11329, EC 4.99.1.9). Catalysed by protoporphyrin/coproporphyrin ferrochelatase: FECH.
(9) Fe-coproporphyrin III => Heme. Reaction R11522. No gene is listed for this step.

[NAD biosynthesis, aspartate => quinolinate => NAD (module M00115, partly present)]
(1) L-Aspartate => Iminoaspartate. L-Aspartate + NAD+ <=> Iminoaspartate + NADH + H+ (R07410, EC 1.4.1.21). Catalysed by aspartate dehydrogenase: ASPDH (122208876). Alternatively: L-Aspartate + NADP+ <=> Iminoaspartate + NADPH + H+ (R07407, EC 1.4.1.21). Catalysed by aspartate dehydrogenase: ASPDH.
(2) Iminoaspartate => Quinolinate. Reaction R04292. No gene is listed for this step.
(3) Quinolinate => Nicotinate D-ribonucleotide. Reaction R03348 (QPRT), as in step 7 of module M00912.
(4) Nicotinate D-ribonucleotide => Deamino-NAD+. Reaction R03005 (NMNAT2, NMNAT1, NMNAT3), as in step 8 of module M00912.
(5) Deamino-NAD+ => NAD+. Reaction R00257 (NADSYN1), as in step 9 of module M00912.

[Lipoic acid biosynthesis, plants and bacteria, octanoyl-ACP => dihydrolipoyl-E2/H (module M00881, partly present)]
(1) Octanoyl-[acp] => [Lipoyl-carrier protein E2]-N6-octanoyl-L-lysine. Octanoyl-[acp] + Lipoyl-carrier protein E2 <=> [Lipoyl-carrier protein E2]-N6-octanoyl-L-lysine + Acyl-carrier protein (R12427, EC 2.3.1.181). Catalysed by lipoyltransferase 1: LIPT1.
(2) [Lipoyl-carrier protein E2]-N6-octanoyl-L-lysine => Enzyme N6-(dihydrolipoyl)lysine. [Lipoyl-carrier protein E2]-N6-octanoyl-L-lysine + [Fe-S] cluster scaffold protein carrying a [4Fe-4S]2+ cluster + 2 S-Adenosyl-L-methionine + 2 Reduced [2Fe-2S] ferredoxin + 8 H+ <=> Enzyme N6-(dihydrolipoyl)lysine + [Fe-S] cluster scaffold protein + 2 Hydrogen sulfide + 4 Fe2+ + 2 L-Methionine + 2 5'-Deoxyadenosine + 2 Oxidized [2Fe-2S] ferredoxin (R12423, EC 2.8.1.8). Catalysed by lipoyl synthase: LIAS.
(3) From the substrate of step 1: Octanoyl-[acp] => [Glycine cleavage system H]-N6-octanoyl-L-lysine. Reaction R12428 (LIPT2), as in step 1 of module M00883.
(4) [Glycine cleavage system H]-N6-octanoyl-L-lysine => Dihydrolipoylprotein. Reaction R12424 (LIAS), as in step 2 of module M00883.

[Further reactions]
* L-Glutamate => L-Glutamyl-tRNA(Glu). tRNA(Glu) + L-Glutamate + ATP <=> L-Glutamyl-tRNA(Glu) + Diphosphate + AMP (R05578, EC 6.1.1.17). Catalysed by glutamyl-tRNA synthetase: EARS2 (122209573); bifunctional glutamyl/prolyl-tRNA synthetase: EPRS1 (122211678).
* Malonyl-[acp] methyl ester => 3-Ketoglutaryl-[acp] methyl ester. Malonyl-[acp] methyl ester + Malonyl-[acyl-carrier protein] <=> 3-Ketoglutaryl-[acp] methyl ester + CO2 + Acyl-carrier protein (R10115, EC 2.3.1.179). Catalysed by 3-oxoacyl-[acyl-carrier-protein] synthase II: OXSM (122230347).
* Glutaryl-[acp] methyl ester => 3-Ketopimeloyl-[acp] methyl ester. Glutaryl-[acp] methyl ester + Malonyl-[acyl-carrier protein] <=> 3-Ketopimeloyl-[acp] methyl ester + CO2 + Acyl-carrier protein (R10119, EC 2.3.1.179). Catalysed by 3-oxoacyl-[acyl-carrier-protein] synthase II: OXSM.
* Riboflavin => FMN. ATP + Riboflavin <=> ADP + FMN (R00549, EC 2.7.1.26). Catalysed by riboflavin kinase: RFK (122205231).
* FMN => FAD. ATP + FMN <=> Diphosphate + FAD (R00161, EC 2.7.7.2). Catalysed by FAD synthetase: FLAD1 (122212089).
* Cob(II)yrinate a,c diamide => Adenosyl cobyrinate a,c diamide. 2 ATP + 2 Cob(II)yrinate a,c diamide + [Reduced NADPH---hemoprotein reductase] <=> 2 Triphosphate + 2 Adenosyl cobyrinate a,c diamide + [Oxidized NADPH---hemoprotein reductase] (R12184, EC 2.5.1.17). Catalysed by cob(I)alamin adenosyltransferase: MMAB (122203398).
* D-Fructose 6-phosphate => D-Mannose 6-phosphate. D-Mannose 6-phosphate <=> D-Fructose 6-phosphate (R00772, EC 5.3.1.8). Catalysed by mannose-6-phosphate isomerase: MPI (122221786).
* D-Mannose 6-phosphate <=> D-Mannose 1-phosphate (R01818, EC 5.4.2.8). Catalysed by phosphomannomutase: PMM2 (122209412), PMM1 (122225186).
* D-Mannose 1-phosphate => GDP-mannose. GTP + D-Mannose 1-phosphate <=> Diphosphate + GDP-mannose (R00885, EC 2.7.7.13). Catalysed by mannose-1-phosphate guanylyltransferase: GMPPB (122214353), GMPPA (122226675).
* Dihydropteroate => Dihydrofolate. ATP + Dihydropteroate + L-Glutamate <=> ADP + Orthophosphate + Dihydrofolate (R02237, EC 6.3.2.17). Catalysed by folylpolyglutamate synthase: FPGS (122204781).
* Dihydrofolate <=> Tetrahydrofolate. Tetrahydrofolate + NAD+ <=> Dihydrofolate + NADH + H+ (R00936, EC 1.5.1.3). Catalysed by dihydrofolate reductase: 122220036, DHFR (122222186).
* Dihydrofolate <=> Tetrahydrofolate. Tetrahydrofolate + NADP+ <=> Dihydrofolate + NADPH + H+ (R00939, EC 1.5.1.3). Catalysed by dihydrofolate reductase: 122220036, DHFR.
* 2-Oxo-3-hydroxy-4-phosphobutanoate <=> O-Phospho-4-hydroxy-L-threonine. O-Phospho-4-hydroxy-L-threonine + 2-Oxoglutarate <=> 2-Oxo-3-hydroxy-4-phosphobutanoate + L-Glutamate (R05085, EC 2.6.1.52). Catalysed by phosphoserine aminotransferase: 122205170.
* Pyridoxine phosphate => Pyridoxal phosphate. Pyridoxine phosphate + Oxygen <=> Hydrogen peroxide + Pyridoxal phosphate (R00278, EC 1.4.3.5). Catalysed by pyridoxamine 5'-phosphate oxidase: PNPO (122205946).
* Thiamin monophosphate => Thiamine. Thiamin monophosphate + H2O <=> Thiamine + Orthophosphate (R02135, EC 3.1.3.1). Catalysed by alkaline phosphatase: ALPL (122227290), ALPI (122228368).
* Thiamine => Thiamin diphosphate. ATP + Thiamine <=> AMP + Thiamin diphosphate (R00619, EC 2.7.6.2). Catalysed by thiamine pyrophosphokinase: TPK1 (122212948).
* L-Valine <=> 3-Methyl-2-oxobutanoic acid. L-Valine + 2-Oxoglutarate <=> 3-Methyl-2-oxobutanoic acid + L-Glutamate (R01214, EC 2.6.1.42). Catalysed by branched-chain amino acid aminotransferase: BCAT2 (122208486), BCAT1 (122224352).
* 3-Aminopropanal => beta-Alanine. 3-Aminopropanal + NAD+ + H2O <=> beta-Alanine + NADH + H+ (R00904, EC 1.2.1.3). Catalysed by aldehyde dehydrogenase (NAD+): ALDH2 (122204269), ALDH1B1 (122205191), ALDH3A2 (122206227), ALDH16A1 (122207912).
* 7,8-Dihydroneopterin 3'-triphosphate => 7,8-Dihydroneopterin. 7,8-Dihydroneopterin 3'-triphosphate + 3 H2O <=> 7,8-Dihydroneopterin + 3 Orthophosphate (R04620, EC 3.1.3.1). Catalysed by alkaline phosphatase: ALPL, ALPI.
* Phylloquinol => Vitamin K1 epoxide. Gla protein + Vitamin K1 epoxide + H2O <=> Gla protein precursor + Phylloquinol + CO2 + Oxygen (R05144, EC 4.1.1.90). Catalysed by vitamin K-dependent gamma-carboxylase: GGCX (122216270).
* Vitamin K1 epoxide => Phylloquinone. Phylloquinone + Oxidized dithiothreitol + H2O <=> Vitamin K1 epoxide + Dithiothreitol (R03511, EC 1.17.4.4). Catalysed by vitamin-K-epoxide reductase (warfarin-sensitive): VKORC1L1 (122209428), VKORC1 (122209710).
* Phylloquinone => Phylloquinol. Phylloquinone + NADH + H+ <=> Phylloquinol + NAD+ (R03816, EC 1.6.5.2). Catalysed by NAD(P)H dehydrogenase (quinone): NQO1 (122208526).
* Heme => Heme O. Heme + H2O + trans,trans-Farnesyl diphosphate <=> Heme O + Diphosphate (R07411, EC 2.5.1.141). Catalysed by heme o synthase: 122207286.
* Heme O => Heme A. Heme O + H2O + 2 Acceptor <=> Heme A + 2 Reduced acceptor (R07412, EC 1.17.99.9). Catalysed by heme a synthase: COX15 (122202771).
* GTP => 7,8-Dihydroneopterin 3'-triphosphate. GTP + H2O <=> 7,8-Dihydroneopterin 3'-triphosphate + Formate (R00424, EC 3.5.4.16). Catalysed by GTP cyclohydrolase IA: GCH1 (122222728).
* 7,8-Dihydroneopterin 3'-triphosphate => 6-Pyruvoyltetrahydropterin. 7,8-Dihydroneopterin 3'-triphosphate <=> 6-Pyruvoyltetrahydropterin + Triphosphate (R04286, EC 4.2.3.12). Catalysed by 6-pyruvoyltetrahydropterin/6-carboxytetrahydropterin synthase: PTS (122199518).
* 6-Pyruvoyltetrahydropterin => Tetrahydrobiopterin. Tetrahydrobiopterin + 2 NADP+ <=> 6-Pyruvoyltetrahydropterin + 2 NADPH + 2 H+ (R08208, EC 1.1.1.153). Catalysed by sepiapterin reductase: SPR (122216193).
* Menaquinol => 2,3-Epoxymenaquinone. 2,3-Epoxymenaquinone + Gla protein + H2O <=> Menaquinol + Gla protein precursor + CO2 + Oxygen (R09991, EC 4.1.1.90). Catalysed by vitamin K-dependent gamma-carboxylase: GGCX.
* 2,3-Epoxymenaquinone => Menaquinone. 2,3-Epoxymenaquinone + Dithiothreitol <=> Menaquinone + Oxidized dithiothreitol + H2O (R09992, EC 1.17.4.4). Catalysed by vitamin-K-epoxide reductase (warfarin-sensitive): VKORC1L1, VKORC1.
* Menaquinone => Menaquinol. Menaquinone + H+ + NADH <=> Menaquinol + NAD+ (R02964, EC 1.6.5.2). Catalysed by NAD(P)H dehydrogenase (quinone): NQO1.
* NAD+ => NADP+. ATP + NAD+ <=> ADP + NADP+ (R00104, EC 2.7.1.23). Catalysed by NAD+ kinase: NADK (122226812), NADK2 (122227437).
* Dihydrofolate <=> Folate. Dihydrofolate + NAD+ <=> Folate + NADH + H+ (R02235, EC 1.5.1.3). Catalysed by dihydrofolate reductase: 122220036, DHFR.
* Folate => Tetrahydrofolate. Tetrahydrofolate + 2 NAD+ <=> Folate + 2 NADH + 2 H+ (R00937, EC 1.5.1.3). Catalysed by dihydrofolate reductase: 122220036, DHFR.
* Tetrahydrofolate <=> THF-L-glutamate. ATP + Tetrahydrofolate + L-Glutamate <=> ADP + Orthophosphate + THF-L-glutamate (R00942, EC 6.3.2.17). Catalysed by folylpolyglutamate synthase: FPGS.
* Folate => Tetrahydrofolate. Tetrahydrofolate + 2 NADP+ <=> Folate + 2 NADPH + 2 H+ (R00940, EC 1.5.1.3). Catalysed by dihydrofolate reductase: 122220036, DHFR.
* Dihydrofolate <=> Folate. Dihydrofolate + NADP+ <=> Folate + NADPH + H+ (R02236, EC 1.5.1.3). Catalysed by dihydrofolate reductase: 122220036, DHFR.
* Enzyme N6-(dihydrolipoyl)lysine <=> Enzyme N6-(lipoyl)lysine. Enzyme N6-(dihydrolipoyl)lysine + NAD+ <=> Enzyme N6-(lipoyl)lysine + NADH + H+ (R07618, EC 1.8.1.4). Catalysed by dihydrolipoyl dehydrogenase: DLD (122206182).
* beta-Carotene => Retinal. beta-Carotene + Oxygen <=> 2 Retinal (R00032, EC 1.13.11.63). Catalysed by beta-carotene 15,15'-dioxygenase: BCO1 (122208382).
* Pyridoxal <=> Pyridoxal phosphate. Pyridoxal phosphate + H2O <=> Pyridoxal + Orthophosphate (R00173, EC 3.1.3.74). Catalysed by pyridoxal phosphatase: PDXP (122225107); pyridoxal phosphate phosphatase PHOSPHO2: PHOSPHO2 (122226213).
* Pyridoxal <=> Pyridoxal phosphate. ATP + Pyridoxal <=> ADP + Pyridoxal phosphate (R00174, EC 2.7.1.35). Catalysed by pyridoxine kinase: PDXK (122229781).
* L-Methionine => S-Adenosyl-L-methionine. Orthophosphate + Diphosphate + S-Adenosyl-L-methionine <=> ATP + L-Methionine + H2O (R00177, EC 2.5.1.6). Catalysed by S-adenosylmethionine synthetase: MAT1A (122202001), MAT2A (122216272), MAT2B (122224938).
* Nicotinate => Nicotinate D-ribonucleotide. Nicotinate D-ribonucleotide + Diphosphate + ADP + Orthophosphate <=> Nicotinate + 5-Phospho-alpha-D-ribose 1-diphosphate + ATP + H2O + H+ (R01724, EC 6.3.4.21). Catalysed by nicotinate phosphoribosyltransferase: NAPRT (122210879).
* Cob(I)alamin => Cobamide coenzyme. ATP + Cob(I)alamin <=> Triphosphate + Cobamide coenzyme (R01492, EC 2.5.1.17). Catalysed by cob(I)alamin adenosyltransferase: MMAB.
* Pyridoxine <=> Pyridoxine phosphate. ATP + Pyridoxine <=> ADP + Pyridoxine phosphate (R01909, EC 2.7.1.35). Catalysed by pyridoxine kinase: PDXK.
* Pyridoxine <=> Pyridoxine phosphate. Pyridoxine + Orthophosphate <=> Pyridoxine phosphate + H2O (R01911, EC 3.1.3.74). Catalysed by pyridoxal phosphatase: PDXP; pyridoxal phosphate phosphatase PHOSPHO2: PHOSPHO2.
* Retinol <=> Retinal. Retinol + NAD+ <=> Retinal + NADH + H+ (R02124, EC 1.1.1.105). Catalysed by 17beta-estradiol 17-dehydrogenase / all-trans-retinol dehydrogenase (NAD+) / 3alpha(17beta)-hydroxysteroid dehydrogenase (NAD+): HSD17B6 (122224718); all-trans-retinol dehydrogenase (NAD+): SDR16C5 (122211087).
* L-Cysteine => [Enzyme]-S-sulfanylcysteine. [Enzyme]-cysteine + L-Cysteine <=> [Enzyme]-S-sulfanylcysteine + L-Alanine (R07460, EC 2.8.1.7). Catalysed by cysteine desulfurase: NFS1 (122215603).
* Retinol <=> Retinal. Retinol + NADP+ <=> Retinal + NADPH + H+ (R08379, EC 1.1.1.300). Catalysed by short-chain dehydrogenase/reductase 3: DHRS3 (122227033); retinol dehydrogenase 11: RDH11 (122222855); retinol dehydrogenase 12: RDH12 (122222857); retinol dehydrogenase 13: RDH13 (122208700).
* 7,8-Dihydrobiopterin => Tetrahydrobiopterin. Tetrahydrobiopterin + NADP+ <=> 7,8-Dihydrobiopterin + NADPH + H+ (R11765, EC 1.5.1.3). Catalysed by dihydrofolate reductase: 122220036, DHFR.
* THF-polyglutamate <=> THF-polyglutamate. ATP + THF-polyglutamate(n) + L-Glutamate <=> ADP + Orthophosphate + THF-polyglutamate(n+1) (R04241, EC 6.3.2.17). Catalysed by folylpolyglutamate synthase: FPGS.
* THF-polyglutamate => Tetrahydrofolate. THF-polyglutamate + (n-1) H2O <=> Tetrahydrofolate + (n-1) L-Glutamate (R04242, EC 3.4.19.9). Catalysed by gamma-glutamyl hydrolase: GGH (122210658).

[Modules complete in this genome]
* Ubiquinone biosynthesis, eukaryotes, 4-hydroxybenzoate + polyprenyl-PP => ubiquinone (M00128)
* Adenine ribonucleotide biosynthesis, IMP => ADP,ATP (M00049)
* Pyrimidine ribonucleotide biosynthesis, UMP => UDP/UTP,CDP/CTP (M00052)
* C1-unit interconversion, eukaryotes (M00141)
* Glutathione biosynthesis, glutamate => glutathione (M00118)
* Coenzyme A biosynthesis, pantothenate => CoA (M00120)
* Heme biosynthesis, animals and fungi, glycine => heme (M00868)
* Tetrahydrobiopterin biosynthesis, GTP => BH4 (M00842)
* Lipoic acid biosynthesis, eukaryotes, octanoyl-ACP => dihydrolipoyl-H (M00882)
* Lipoic acid biosynthesis, animals and bacteria, octanoyl-ACP => dihydrolipoyl-H => dihydrolipoyl-E2 (M00883)
* Molybdenum cofactor biosynthesis, GTP => molybdenum cofactor (M00880)
* NAD biosynthesis, tryptophan => quinolinate => NAD (M00912)
